Gut microbiome atlas model msp_0003, a genome-scale metabolic model of Bacteroides cellulosilyticus (metagenomic species pangenome msp_0003): subsystems with one or two reactions
The model file names no subsystems; reactions are grouped by the subsystem or pathway that their identifiers have in BiGG, VMH, KEGG or MetaCyc, so a group may be only a fragment of its pathway.

- H2O + PPi -> 2 Phosphate + 2 H+ in the cytosol. Pyrophosphate phosphohydrolase (EC 3.6.1.1), no gene assigned.
Subsystem: (aminomethyl)phosphonate degradation

- H2O + N-(6-Aminohexanoyl)-6-aminohexanoate <-> 2 Epsilcapramine in the cytosol. N-(6-Aminohexanoyl)-6-aminohexanoate amidohydrolase (EC 3.5.1.46), no gene assigned.
Subsystem: nylon-6 oligomer degradation

- NAD + CoA + Pyruvate -> NADH + CO2 + Acetyl-CoA in the cytosol. pyruvate:NAD+ 2-oxidoreductase (CoA-acetylating) (EC 1.2.4.1, 1.8.1.4, 2.3.1.12, 1.2.1.51), no gene assigned.
Subsystem: pyruvate fermentation to acetate and lactate I

- 2 O2- -> O2 + H2O2 in the cytosol. Superoxide:superoxide oxidoreductase (EC 1.15.1.1), no gene assigned.
Subsystem: superoxide radicals degradation

- H2O + Glucose-1-phosphate -> Phosphate + D-Glucose + H+ in the cytosol. D-Glucose-1-phosphate phosphohydrolase (EC 3.1.3.10), no gene assigned.
Subsystem: glucose and glucose-1-phosphate degradation

- Acetyl-CoA + Oxaloacetate -> (3S)-Citryl-CoA in the cytosol. (3S)-Citryl-CoA oxaloacetate-lyase (EC 4.1.3.34), no gene assigned.
Subsystem: Carbon fixation pathways in prokaryotes

- H2O + GTP -> Formate + H+ + 7,8-Dihydroneopterin 3'-triphosphate in the cytosol. GTP 7,8-8,9-dihydrolase (EC 3.5.4.16), no gene assigned.
Subsystem: superpathway of chorismate metabolism

- MTTL + O-Acetyl-L-homoserine -> Acetate + L-Methionine + H+ in the cytosol. O-Acetyl-L-homoserine acetate-lyase (adding methanethiol) (EC 2.5.1.49, 4.2.99.10), no gene assigned.
Subsystem: S-methyl-5-thio-alpha-D-ribose 1-phosphate degradation II

- NADP + D-glucose-6-phosphate <-> NADPH + H+ + 6-phospho-D-glucono-1-5-lactone in the cytosol. D-Glucose-6-phosphate:NADP+ 1-oxoreductase (EC 1.1.1.49), no gene assigned.
Subsystem: pentose phosphate pathway (oxidative branch) I

- D-Glucose + D-Fructose -> Gluconolactone + Sorbitol in the cytosol. D-Glucose:D-fructose oxidoreductase (EC 1.1.99.28), no gene assigned.
Subsystem: sorbitol biosynthesis II

- ATP + CoA + H+ + Propionate -> PPi + AMP + Propionyl-CoA in the cytosol. Propanoate:CoA ligase (AMP-forming) (EC 6.2.1.17, 6.2.1.1), no gene assigned.
Subsystem: beta-alanine biosynthesis II

- Phosphoenolpyruvate + Glycerone -> Pyruvate + Glycerone-phosphate in the cytosol. Phosphoenolpyruvate:glycerone phosphotransferase (EC 2.7.1.121), no gene assigned.
Subsystem: glycerol degradation V

- H2O + Choline sulfate -> Sulfate + H+ + Choline in the cytosol. Choline sulfate sulfohydrolase (EC 3.1.6.6), no gene assigned.
Subsystem: choline-O-sulfate degradation

- D-fructose-6-phosphate + Glyceraldehyde3-phosphate <-> D-Xylulose5-phosphate + D-Erythrose4-phosphate in the cytosol. D-Fructose 6-phosphate:D-glyceraldehyde-3-phosphate glycolaldehyde (EC 2.2.1.1), no gene assigned.
- Sedoheptulose 1,7-bisphosphate <-> Glycerone-phosphate + D-Erythrose4-phosphate in the cytosol. Sedoheptulose 1,7-bisphosphate D-glyceraldehyde-3-phosphate-lyase (EC 4.1.2.13), no gene assigned.
Subsystem: Carbon fixation in photosynthetic organisms

- H2O + Isochorismate -> Pyruvate + 2,3-Dihydroxy-2,3-dihydrobenzoate in the cytosol. Isochorismate pyruvate-hydrolase (EC 3.3.2.1), no gene assigned.
- NAD + 2,3-Dihydroxy-2,3-dihydrobenzoate -> NADH + H+ + 2,3-Dihydroxybenzoate in the cytosol. 2,3-dihydro-2,3-dihydroxybenzoate:NAD+ oxidoreductase (EC 1.3.1.28), no gene assigned.
Subsystem: Biosynthesis of siderophore group nonribosomal peptides

- D-Arabinose5-phosphate <-> D-Ribulose5-phosphate in the cytosol. D-Arabinose-5-phosphate ketol-isomerase (EC 5.3.1.13), no gene assigned.
Subsystem: superpathway of (Kdo)2-lipid A biosynthesis

- UDP-galactose + Undecaprenylphosphate <-> UMP + alpha-D-Galactosyl-diphosphoundecaprenol in the cytosol. UDP galactose:undecaprenyl-phosphate galactose phosphotransferase (EC 2.7.8.6), no gene assigned.
Subsystem: succinoglycan biosynthesis

- D-Arabinose <-> D-Ribulose in the cytosol. D-Arabinose ketol-isomerase (EC 5.3.1.3), no gene assigned.
Subsystem: D-arabinose degradation II

- NADH + H+ + 5-Dehydrogluconate -> NAD + GLCN in the cytosol. D-Gluconate:NAD+ 5-oxidoreductase (EC 1.1.1.69), no gene assigned.
- NADPH + H+ + 5-Dehydrogluconate -> NADP + GLCN in the cytosol. D-Gluconate:NADP+ 5-oxidoreductase (EC 1.1.1.69), no gene assigned.
Subsystem: L-idonate degradation

- NAD + Phenylcarbinol <-> NADH + H+ + Benzaldehyde in the cytosol. Benzyl alcohol:NAD+ oxidoreductase (EC 1.1.1.90), no gene assigned.
Subsystem: Toluene degradation

- ATP + Sedoheptulose7-phosphate -> ADP + Sedoheptulose 1,7-bisphosphate in the cytosol. ATP:Sedoheptulose 7-phosphate 1-phosphotransferase (EC 2.7.1.11), no gene assigned.
Subsystem: sedoheptulose bisphosphate bypass

- Putrescine + Spermidine <-> 1,3-Propanediamine + Homospermidine in the cytosol. Spermidine:putrescine 4-aminobutyltransferase (EC 2.5.1.45, 2.5.1.44), no gene assigned.
Subsystem: homospermidine biosynthesis

- Pyruvate + L-Aspartate4-semialdehyde -> 2 H2O + H+ + Dihydrodipicolinate in the cytosol. L-Aspartate-4-semialdehyde hydro-lyase (adding pyruvate and (EC 4.2.1.52), no gene assigned.
Subsystem: L-lysine biosynthesis I

- NADH + H+ + 3alpha,12alpha-Dihydroxy-7-oxo-5beta-cholanate -> NAD + Cholate in the cytosol. 3alpha,7alpha,12alpha-Trihydroxy-5beta-cholanate:NAD+ (EC 1.1.1.159), no gene assigned.
Subsystem: glycocholate metabolism (bacteria)

- NADP + Hg -> NADPH + H+ + Hg2+ in the cytosol. Hg:NADP+ oxidoreductase (EC 1.16.1.1), no gene assigned.
Subsystem: phenylmercury acetate degradation

- ATP + CoA + H+ + 2-Furoate -> PPi + AMP + 2-Furoyl-CoA in the cytosol. 2-Furoate:CoA ligase (AMP-forming) (EC 6.2.1.31), no gene assigned.
Subsystem: Furfural degradation

- H2O + Cephalosporin C -> Acetate + H+ + Deacetylcephalosporin C in the cytosol. Cephalosporin-C acetylhdrolase (EC 3.1.1.41), no gene assigned.
- H2O + Penam -> H+ + Penicilloic acid in the cytosol. Penicillin hydrolase (EC 3.5.2.6), no gene assigned.
Subsystem: Penicillin and cephalosporin biosynthesis

- NADH + H+ + D-Lactaldehyde -> NAD + (R)-1,2-Propanediol in the cytosol. (R)-Propane-1,2-diol:NAD+ oxidoreductase (EC 1.1.1.77), no gene assigned.
Subsystem: methylglyoxal degradation VI

- HCN + Mercaptopyruvate <-> Pyruvate + H+ + Thiocyanate in the cytosol. 3-mercaptopyruvate:cyanide sulfurtransferase (EC 2.8.1.2), no gene assigned.
Subsystem: L-cysteine degradation III

- O-Acetyl-L-serine + Selenide <-> Acetate + H+ + Selenocysteine in the cytosol. O3-Acetyl-L-serine acetate-lyase (adding hydrogen sulfide) (EC 2.5.1.47), no gene assigned.
Subsystem: superpathway of seleno-compound metabolism

- H2O + Leukotriene C4 <-> L-Glutamate + LTD4 in the cytosol. (5-Glutamyl)-peptide:amino-acid 5-glutamyltransferase (EC 2.3.2.2), no gene assigned.
Subsystem: arachidonate metabolites biosynthesis

- (3Z)-Dodecenoyl-CoA <-> (2E)-Dodecenoyl-CoA in the cytosol. 3-cis-Dodecenoyl-CoA delta3-cis-delta2-trans-isomerase (EC 5.3.3.8), no gene assigned.
Subsystem: oleate beta-oxidation (isomerase-dependent, yeast)

- H2O + NADP + 2,4-Diaminopentanoate <-> NADPH + NH3 + H+ + 2-Amino-4-oxopentanoate in the cytosol. D-threo-2,4-diaminopentanoate:NADP+ oxidoreductase(phosphorylating) (EC 1.2.1.12, 1.4.1.12), no gene assigned.
Subsystem: D-Arginine and D-ornithine metabolism

- 2-Oxoglutarate + dTDP-4-amino-4,6-dideoxy-D-galactose -> L-Glutamate + dTDP-4-oxo-6-deoxy-D-glucose in the cytosol. dTDP-4-amino-4,6-dideoxy-D-galactose:2-oxoglutarate aminotransferase (EC 2.6.1.59, 2.6.1.33), no gene assigned.
- UDP-N-acetylglucosamine + Undecaprenylphosphate <-> UMP + Undecaprenyl diphospho N-acetyl-glucosamine in the cytosol. UDP-N-acetylglucosamine:undecaprenylphosphate N-acetylglucosamine -1-phosphate transferase (EC 2.7.8.33), no gene assigned.
Subsystem: enterobacterial common antigen biosynthesis

- H2O + 3-Ketolactose -> beta-D-Glucose + 3-Keto-beta-D-galactose in the cytosol. 3-Ketolactose galactohydrolase (EC 3.2.1.23), no gene assigned.
Subsystem: lactose degradation II

- NAD + Phthalate-4,5-cis-dihydrodiol -> NADH + H+ + 4,5-Dihydroxyphthalate in the cytosol. cis-4,5-dihydroxycyclohexa-1(6),2-diene-1,2-dicarboxylate:NAD+ (EC 1.3.1.64), no gene assigned.
Subsystem: Polycyclic aromatic hydrocarbon degradation

- H2O + Chloroacetic acid <-> H+ + Cl- + Glycolate in the cytosol. Chloroacetic acid halidohydrolase (EC 3.8.1.2, 3.8.1.3), no gene assigned.
Subsystem: Chlorocyclohexane and chlorobenzene degradation

- S-Adenosyl-homocysteine + H+ + Abomacetin <-> S-Adenosyl-L-methionine + Erythromycin C in the cytosol. rxn03809 (EC 2.1.1.254), no gene assigned.
- S-Adenosyl-homocysteine + H+ + Erythromycin B <-> S-Adenosyl-L-methionine + Erythromycin D in the cytosol. rxn03821 (EC 2.1.1.254), no gene assigned.
Subsystem: Biosynthesis of 12-, 14- and 16-membered macrolides

- Cyanuric acid + 2-Propanamine -> H2O + H+ + N-Isopropylammelide in the cytosol. N-Isopropylammelide isopropylaminohydrolase (EC 3.5.99.4), no gene assigned.
- NH3 + Cyanuric acid -> H2O + H+ + Ammelide in the cytosol. N-isopropylammelide isopropylaminohydrolase (EC 3.5.99.4), no gene assigned.
Subsystem: Atrazine degradation

- UDP-N-acetyl-D-mannosamine + Undecaprenyl diphospho N-acetyl-glucosamine <-> UDP + N-Acetyl-beta-D-mannosaminyl-1,4-N-acetyl-D- glucosaminyldiphosphoundecaprenol in the cytosol. UDP-N-acetyl-D-mannosamine:N-acetyl-beta-D- (EC 2.4.1.187), no gene assigned.
Subsystem: poly(ribitol phosphate) wall teichoic acid biosynthesis I (B. subtilis)

- H2O + Crotonyl-CoA <-> 3-Hydroxybutanoyl-CoA in the cytosol. rxn03874 (EC 4.2.1.17), no gene assigned.
Subsystem: unsaturated, even numbered fatty acid beta-oxidation

- NADH + FMN + H+ -> NAD + FMNH2 in the cytosol. FMNH2:NAD+ oxidoreductase (EC 1.5.1.29), no gene assigned.
- NADPH + FMN + H+ -> NADP + FMNH2 in the cytosol. FMNH2:NADP+ oxidoreductase (EC 1.5.1.29), no gene assigned.
Subsystem: Butirosin and neomycin biosynthesis

- NADPH + H+ + 2'-Hydroformononetin <-> NADP + Vestitone in the cytosol. vestitone:NADP+ oxidoreductase (EC 1.3.1.45), no gene assigned.
Subsystem: Isoflavonoid biosynthesis

- ribose-5-phosphate + Aminofructose 6-phosphate -> Sedoheptulose7-phosphate + Iminoerythrose 4-phosphate in the cytosol. sedoheptulose-7-phosphate:D-glyceraldehyde-3-phosphate (EC 2.2.1.1), no gene assigned.
- NADH + H+ + UDP-3-ketoglucose -> NAD + UDP-glucose in the cytosol. rxn04447, no gene assigned.
Subsystem: Biosynthesis of ansamycins

- H+ + Pyridoxamine phosphate + dTDP 1-ester with (6R)-5,6-dihydro-4-hydroxy-6-methyl-5-oxo-2H-pyran <-> Pyridoxal phosphate + dTDP-3-amino-2,3,6-trideoxy-D-threo-hexopyranos-4-ulose in the cytosol. rxn04480, no gene assigned.
Subsystem: Biosynthesis of vancomycin group antibiotics

- NADH + H+ + 1-Naphthaldehyde -> NAD + 1-Naphthalenemethanol in the cytosol. alcohol:NAD+ oxidoreductase (EC 1.1.1.1), no gene assigned.
- NADH + H+ + 2-Naphthaldehyde -> NAD + (2-Naphthyl)methanol in the cytosol. alcohol:NAD+ oxidoreductase (EC 1.1.1.1), no gene assigned.
Subsystem: Naphthalene degradation

- GDP-4-dehydro-D-rhamnose <-> GDP-4-keto-6-L-deoxygalactose in the cytosol. rxn04865 (EC 1.1.1.271), no gene assigned.
Subsystem: colanic acid building blocks biosynthesis

- NADP + S-(Hydroxymethyl)glutathione -> NADPH + H+ + S-Formylglutathione in the cytosol. S-(hydroxymethyl)glutathione:NADP+ oxidoreductase (EC 1.1.1.284), no gene assigned.
Subsystem: formaldehyde oxidation II (glutathione-dependent)

- S-Adenosyl-homocysteine + H+ + Precorrin 2 -> S-Adenosyl-L-methionine + Precorrin 1 in the cytosol. S-adenosyl-L-methionine:precorrin-1 C-methyltransferase (EC 2.1.1.107), no gene assigned.
- S-Adenosyl-homocysteine + H+ + Precorrin 1 -> S-Adenosyl-L-methionine + UroporphyrinogenIII in the cytosol. S-adenosyl-L-methionine:uroporphyrinogen-III C-methyltransferase (EC 2.1.1.107), no gene assigned.
Subsystem: adenosylcobalamin biosynthesis II (aerobic)

- S-Adenosyl-L-methionine + Sarcosine -> S-Adenosyl-homocysteine + H+ + Dimethylglycine in the cytosol. S-adenosyl-L-methionine:sarcosine N-methyltransferase (EC 2.1.1.156, 2.1.1.157), no gene assigned.
- S-Adenosyl-homocysteine + H+ + BET -> S-Adenosyl-L-methionine + Dimethylglycine in the cytosol. S-adenosyl-L-methionine:N,N-dimethylglycine N-methyltransferase (EC 2.1.1.157), no gene assigned.
Subsystem: glycine betaine biosynthesis IV (from glycine)

- Phosphate + H+ + 2-alpha-D-Glucosyl-D-glucose <-> D-Glucose + beta-D-Glucose 1-phosphate in the cytosol. 2-alpha-D-glucosyl-D-glucose:phosphate beta-D-glucosyltransferase (EC 2.4.1.230), no gene assigned.
Subsystem: kojibiose degradation

- NAD + Tetrahydropteridine -> NADH + H+ + Dihydropteridine in the cytosol. 5,6,7,8-tetrahydropteridine:NADH+ oxidoreductase (EC 1.5.1.34), no gene assigned.
- NADP + Tetrahydropteridine -> NADPH + H+ + Dihydropteridine in the cytosol. 5,6,7,8-tetrahydropteridine:NADPH+ oxidoreductase (EC 1.5.1.34), no gene assigned.
Subsystem: tetrahydropteridine recycling

- ATP + CoA + H+ + Myristic acid -> PPi + AMP + Myristoyl-CoA in the cytosol. fatty-acid--CoA ligase (tetradecanoate) (EC 6.2.1.3), no gene assigned.
Subsystem: long-chain fatty acid activation

- GDP-mannose + Dolichyl phosphate <-> GDP + Dolichyl phosphate D-mannose in the cytosol. GDPmannose:dolichyl-phosphate O-beta-D-mannosyltransferase (EC 2.4.1.83), no gene assigned.
Subsystem: N-Glycan biosynthesis

- CDP-abequose + D-Mannosyl-L-rhamnosyl-D-galactose-1-diphospholipid <-> CDP + D-Abequosyl-D-mannosyl-rhamnosyl-D-galactose-1-diphospholipid in the cytosol. CDPabequose:D-mannosyl-L-rhamnosyl-D-galactose-1-diphospholipid (EC 2.4.1.60), no gene assigned.
Subsystem: Salmonella enterica serotype O:4 O antigen biosynthesis (group B1)

- H2O + GM1 -> Galactose + GM2 in the cytosol. D-Galactosyl-N-acetyl-D-galactosaminyl-(N-acetylneuraminyl)-D- (EC 3.2.1.23), no gene assigned.
- H2O + GM2 -> N-Acetyl-D-chondrosamine + GM3 in the cytosol. N-Acetyl-D-galactosaminyl-(N-acetylneuraminyl)-D-galactosyl-D- (EC 3.2.1.52), no gene assigned.
Subsystem: Glycosphingolipid biosynthesis - ganglio series

- Campesterol <-> Campest-4-en-3beta-ol in the cytosol. 3-oxosteroid Delta5-Delta4-isomerase (EC 5.3.3.1), no gene assigned.
- NAD + Campest-4-en-3beta-ol <-> NADH + H+ + Campest-4-en-3-one in the cytosol. 3beta-hydroxy-Delta5-steroid:NAD+ 3-oxidoreductase (EC 1.1.1.145), no gene assigned.
Subsystem: Brassinosteroid biosynthesis

- 2 ATP + NH3 + H2CO3 -> 2 ADP + Phosphate + H+ + Carbamoylphosphate in the cytosol. rxn07456 (EC 6.3.5.5), no gene assigned.
Subsystem: UREA CYCLE

- H2O + Ala-Ala <-> 2 D-Alanine in the cytosol. D-Ala-D-Ala dipeptidase (EC 3.4.13.22, 3.4.17.14), no gene assigned.
Subsystem: vancomycin resistance I

- NADPH + H+ + 3-Oxostearoyl-CoA -> NADP + 3-Hydroxystearoyl-CoA in the cytosol. rxn07573 (EC 1.1.1.-), no gene assigned.
Subsystem: Biosynthesis of unsaturated fatty acids

- ATP + H+ + ocdca + ACP <-> PPi + AMP + Octadecanoyl-ACP in the cytosol. acyl-[acyl-carrier-protein] synthetase  (n-C18:0) (EC 6.2.1.20), no gene assigned.
Subsystem: heptadecane biosynthesis

- ATP + H+ + Decanoate + ACP <-> PPi + AMP + Decanoyl-ACP in the cytosol. acyl-[acyl-carrier-protein] synthetase  (n-C10:0) (EC 6.2.1.20), no gene assigned.
Subsystem: 9-decynoate biosynthesis

- NAD + CoA + 2-Oxoglutarate -> NADH + CO2 + Succinyl-CoA in the cytosol. 2-Oxogluterate dehydrogenase (EC 1.2.4.2, 1.8.1.4, 2.3.1.61), no gene assigned.
Subsystem: superpathway of cytosolic glycolysis (plants), pyruvate dehydrogenase and TCA cycle

- NADH + H+ + (2E)-Hexadecenoyl-[acp] -> NAD + Palmitoyl-ACP in the cytosol. enoyl-[acyl-carrier-protein] reductase (NADH) (n-C16:0) (EC 1.3.1.9), no gene assigned.
- H2O + Palmitoyl-ACP -> H+ + Palmitate + ACP in the cytosol. fatty-acyl-ACP hydrolase (EC 3.1.2.14), no gene assigned.
Subsystem: superpathway of fatty acid biosynthesis II (plant)

- NADPH + H+ + (2E)-Hexadecenoyl-[acp] -> NADP + Palmitoyl-ACP in the cytosol. enoyl-[acyl-carrier-protein] reductase (NADPH) (n-C16:0) (EC 1.3.1.10), no gene assigned.
Subsystem: palmitate biosynthesis I (animals and fungi)

- NADPH + H+ + 2-Aceto-2-hydroxybutanoate -> NADP + 2,3-Dihydroxy-3-methylvalerate in the cytosol. ketol-acid reductoisomerase (2-Acetolactate) (EC 1.1.1.86), no gene assigned.
Subsystem: superpathway of branched chain amino acid biosynthesis

- Acetyl-CoA + Spermidine -> CoA + H+ + N1-Acetylspermidine in the cytosol. Spermidine acetyltransferase (EC 2.3.1.57), no gene assigned.
Subsystem: spermine and spermidine degradation I

- Glycerol-3-phosphate + strcoa -> CoA + 1-octadecanoyl-sn-glycerol 3-phosphate in the cytosol. stearoyl-glycerol-3-phosphate O-acyltransferase (EC 2.3.1.15), no gene assigned.
Subsystem: superpathway of phospholipid biosynthesis I (bacteria)

- ATP + fructoselysine -> ADP + Fructoselysine 6-phosphate in the cytosol. rxn11510 (EC 2.7.1.-), no gene assigned.
Subsystem: fructoselysine and psicoselysine degradation

- H2O + Luteolin 7-O-[beta-D-glucuronosyl-(1->2)-beta-D-glucuronide]-4'-O-beta-D- glucuronide -> Glucuronate + Luteolin 7-O-beta-D-diglucuronide in the cytosol. beta-D-glucuronoside glucuronosohydrolase (EC 3.2.1.31), no gene assigned.
Subsystem: Flavone and flavonol biosynthesis

- NADPH + H+ + 1,5-Anhydro-D-fructose -> NADP + 1,5-Anhydro-D-mannitol in the cytosol. 1,5-anhydro-D-mannitol:NADP+ oxidoreductase (EC 1.1.1.292), no gene assigned.
Subsystem: 1,5-anhydrofructose degradation

- H2O + O2 + S-Sulfanylglutathione -> GSH + Sulfite in the cytosol. S-sulfanylglutathione:oxygen oxidoreductase (EC 1.13.11.18), no gene assigned.
Subsystem: sulfide oxidation III (persulfide dioxygenase)

- NADP + L-Sorbosonate <-> NADPH + H+ + 2,5-diketo-D-gluconate in the cytosol. 2-dehydro-L-idonate:NADP+ 5-oxidoreductase (EC 1.1.1.274), no gene assigned.
Subsystem: ketogluconate metabolism

- ADP [cytosol] + Phosphate [cytosol] + 4 H+ [extracellularC] -> H2O [cytosol] + ATP [cytosol] + 3 H+ [cytosol]. ATP synthase (four protons for one ATP) (periplasm) (EC 3.6.3.14, 7.1.2.2), no gene assigned.
Subsystem: ATP biosynthesis

- ADP + Phosphate + Isovaleryl-CoA -> ATP + CoA + Isovaleric acid in the cytosol. 4-Methyl-2-oxopentanoate:NAD+ oxidoreductase (EC 1.2.1.25), no gene assigned.
Subsystem: L-leucine degradation I